Ether lipid metabolism - Halomonas sp. GFAJ-1
KEGG pathway hag00565
Organism: Halomonas sp. GFAJ-1 (Prokaryotes > Bacteria > other Gammaproteobacteria > Halomonas)
Genes are placed on KEGG's reference pathway by orthology. The organism may not use every step.
Class: Metabolism > Lipid metabolism

Reactions
* O-1-Alk-1-enyl-2-acyl-sn-glycero-3-phosphoethanolamine => 1-(1-Alkenyl)-sn-glycero-3-phosphoethanolamine. O-1-Alk-1-enyl-2-acyl-sn-glycero-3-phosphoethanolamine + H2O <=> 1-(1-Alkenyl)-sn-glycero-3-phosphoethanolamine + Carboxylate (R07379, EC 3.1.1.4). Catalysed by phospholipase A1/A2: BB497_09240.
* 1-Radyl-2-acyl-sn-glycero-3-phosphocholine => 1-Organyl-2-lyso-sn-glycero-3-phosphocholine. 1-Radyl-2-acyl-sn-glycero-3-phosphocholine + H2O <=> 1-Organyl-2-lyso-sn-glycero-3-phosphocholine + Carboxylate (R07387, EC 3.1.1.4). Catalysed by phospholipase A1/A2: BB497_09240.
